A KEGG organism pathway
Organism: Streptococcus sanguinis (Prokaryotes > Bacteria > Bacilli > Streptococcus) (part 2 of 2)
The steps and any description are KEGG's general ones. This genome's genes are matched to them by orthology.

[Further reactions]
Pyruvate <=> Acetyl-CoA. Pyruvate + CoA + NAD+ <=> Acetyl-CoA + CO2 + NADH + H+ (R00209, EC 1.2.1.104). Catalysed by pyruvate dehydrogenase E1 component subunit alpha: acoA (SSA_1178); pyruvate dehydrogenase E1 component subunit beta: acoB (SSA_1176); dihydrolipoyl dehydrogenase: pdhD, acoL; pyruvate dehydrogenase E2 component (dihydrolipoyllysine-residue acetyltransferase): pdhC (SSA_1140), acoC (SSA_1175).
L-Tyrosine <=> 3-(4-Hydroxyphenyl)pyruvate. L-Tyrosine + 2-Oxoglutarate <=> 3-(4-Hydroxyphenyl)pyruvate + L-Glutamate (R00734, EC 2.6.1.9). Catalysed by histidinol-phosphate aminotransferase: hisC.
Dimethylallyl diphosphate <=> tRNA containing 6-isopentenyladenosine. Dimethylallyl diphosphate + tRNA adenine <=> Diphosphate + tRNA containing 6-isopentenyladenosine (R01122, EC 2.5.1.75). Catalysed by tRNA dimethylallyltransferase: miaA (SSA_1433).
Menaquinone <=> Menaquinol. Menaquinone + H+ + NADH <=> Menaquinol + NAD+ (R02964, EC 1.6.5.2). Catalysed by NAD(P)H dehydrogenase (quinone): SSA_0047.
Phylloquinol <=> Phylloquinone. Phylloquinone + NADH + H+ <=> Phylloquinol + NAD+ (R03816, EC 1.6.5.2). Catalysed by NAD(P)H dehydrogenase (quinone): SSA_0047.
(S)-2-Acetolactate <=> (R)-Acetoin. (S)-2-Acetolactate <=> (R)-Acetoin + CO2 (R02948, EC 4.1.1.5). Catalysed by acetolactate decarboxylase: aldB (SSA_0901).
L-Valine <=> 3-Methyl-2-oxobutanoic acid. L-Valine + Pyruvate <=> 3-Methyl-2-oxobutanoic acid + L-Alanine (R01215, EC 2.6.1.66). Catalysed by alanine-synthesizing transaminase: SSA_0564.
2-Oxoglutarate <=> Succinyl-CoA. 2-Oxoglutarate + CoA + NAD+ <=> Succinyl-CoA + CO2 + NADH + H+ (R08549, EC 1.2.1.105). Catalysed by dihydrolipoyl dehydrogenase: pdhD, acoL.
L-Glutamate <=> L-Glutamyl 5-phosphate. ATP + L-Glutamate <=> ADP + L-Glutamyl 5-phosphate (R00239, EC 2.7.2.11). Catalysed by glutamate 5-kinase: proB (SSA_1072).
L-Glutamate <=> N-Acetyl-L-glutamate. Acetyl-CoA + L-Glutamate <=> CoA + N-Acetyl-L-glutamate (R00259, EC 2.3.1.1). Catalysed by glutamate N-acetyltransferase / amino-acid N-acetyltransferase: argJ (SSA_0758).
N-Acetyl-L-glutamate <=> N-Acetyl-L-glutamate 5-phosphate. ATP + N-Acetyl-L-glutamate <=> ADP + N-Acetyl-L-glutamate 5-phosphate (R02649, EC 2.7.2.8). Catalysed by acetylglutamate kinase: argB (SSA_0759).
3-Phospho-D-glycerate <=> 3-Phospho-D-glyceroyl phosphate. ATP + 3-Phospho-D-glycerate <=> ADP + 3-Phospho-D-glyceroyl phosphate (R01512, EC 2.7.2.3). Catalysed by phosphoglycerate kinase: pgk (SSA_0302).
3-Phospho-D-glycerate <=> 3-Phosphonooxypyruvate. 3-Phospho-D-glycerate + NAD+ <=> 3-Phosphonooxypyruvate + NADH + H+ (R01513, EC 1.1.1.95). Catalysed by D-3-phosphoglycerate dehydrogenase / 2-oxoglutarate reductase: serA (SSA_1713).
L-Serine <=> Pyruvate. L-Serine <=> Pyruvate + Ammonia (R00220, EC 4.3.1.17, 4.3.1.19). Catalysed by L-serine dehydratase: sdaB (SSA_2361), sdaA (SSA_2362); threonine dehydratase: ilvA (SSA_1967).
L-Serine <=> O-Phospho-L-serine. O-Phospho-L-serine + H2O <=> L-Serine + Orthophosphate (R00582, EC 3.1.3.3). Catalysed by phosphoserine phosphatase: serB (SSA_0882).
O-Phospho-L-serine <=> 3-Phosphonooxypyruvate. O-Phospho-L-serine + 2-Oxoglutarate <=> 3-Phosphonooxypyruvate + L-Glutamate (R04173, EC 2.6.1.52). Catalysed by phosphoserine aminotransferase: serC (SSA_1715).
L-Cystathionine <=> L-Homocysteine. L-Cystathionine + H2O <=> L-Homocysteine + Ammonia + Pyruvate (R01286, EC 4.4.1.13). Catalysed by cysteine-S-conjugate beta-lyase: SSA_1736.
2-(2'-Methylthio)ethylmalic acid <=> 3-(2'-Methylthio)ethylmalic acid (R08620, EC 4.2.1.170). Catalysed by 3-isopropylmalate/(R)-2-methylmalate dehydratase large subunit: leuC.
2-Oxo-5-methylthiopentanoic acid <=> Homomethionine. 2-Oxo-5-methylthiopentanoic acid + L-Amino acid <=> Homomethionine + 2-Oxo acid (R08622, EC 2.6.1.-). Catalysed by branched-chain amino acid aminotransferase: ilvE.
L-Homocysteine <=> L-Methionine. 5-Methyltetrahydropteroyltri-L-glutamate + L-Homocysteine <=> Tetrahydropteroyltri-L-glutamate + L-Methionine (R04405, EC 2.1.1.14). Catalysed by 5-methyltetrahydropteroyltriglutamate--homocysteine methyltransferase: metE (SSA_0416).
L-Homocysteine <=> L-Methionine. S-Methyl-L-methionine + L-Homocysteine <=> 2 L-Methionine (R11063, EC 2.1.1.10). Catalysed by homocysteine S-methyltransferase: mmuM (SSA_1096).
D-Glycerate <=> 2-Phospho-D-glycerate. D-Glycerate + ATP <=> 2-Phospho-D-glycerate + ADP (R08572, EC 2.7.1.165). Catalysed by glycerate 2-kinase: grk (SSA_0883).
2-Phospho-D-glycerate <=> Phosphoenolpyruvate. 2-Phospho-D-glycerate <=> Phosphoenolpyruvate + H2O (R00658, EC 4.2.1.11). Catalysed by enolase 1/2/3: eno (SSA_0886).
2-Phospho-D-glycerate <=> 3-Phospho-D-glycerate (R01518, EC 5.4.2.11). Catalysed by 2,3-bisphosphoglycerate-dependent phosphoglycerate mutase: gpmA (SSA_0688).
Ammonia <=> Carbamoyl phosphate. ATP + Ammonia + HCO3- <=> ADP + Carbamoyl phosphate + H2O (R00150, EC 2.7.2.2). Catalysed by carbamate kinase: arcC (SSA_0739).
Ammonia <=> L-Glutamine. L-Glutamine + H2O <=> L-Glutamate + Ammonia (R00256, EC 6.3.5.5). Catalysed by carbamoyl-phosphate synthase large subunit: carB; carbamoyl-phosphate synthase small subunit: carA.
L-Proline <=> (S)-1-Pyrroline-5-carboxylate. L-Proline + NAD+ <=> (S)-1-Pyrroline-5-carboxylate + NADH + H+ (R01248, EC 1.5.1.2). Catalysed by pyrroline-5-carboxylate reductase: proC (SSA_1074).
L-Proline <=> (S)-1-Pyrroline-5-carboxylate. L-Proline + NADP+ <=> (S)-1-Pyrroline-5-carboxylate + NADPH + H+ (R01251, EC 1.5.1.2). Catalysed by pyrroline-5-carboxylate reductase: proC.
ATP + Glycerol <=> ADP + sn-Glycerol 3-phosphate (R00847, EC 2.7.1.30). Catalysed by glycerol kinase: glpK (SSA_1826).
Links Glycerol and Glycerone. Glycerol + NAD+ <=> Glycerone + NADH + H+ (R01034, EC 1.1.1.6). Catalysed by glycerol dehydrogenase: gldA (SSA_0287).
CDP-diacylglycerol <=> Phosphatidylserine. CDP-diacylglycerol + L-Serine <=> CMP + Phosphatidylserine (R01800, EC 2.7.8.8). Catalysed by CDP-diacylglycerol---serine O-phosphatidyltransferase: SSA_1013.
Phosphatidylserine <=> Phosphatidylethanolamine. Phosphatidylserine <=> Phosphatidylethanolamine + CO2 (R02055, EC 4.1.1.65). Catalysed by phosphatidylserine decarboxylase: SSA_1014.
Phosphatidate <=> CDP-diacylglycerol. CTP + Phosphatidate <=> Diphosphate + CDP-diacylglycerol (R01799, EC 2.7.7.41). Catalysed by phosphatidate cytidylyltransferase: cdsA (SSA_2072).
Phosphatidate <=> 1-Acyl-sn-glycerol 3-phosphate. Phosphatidate + CoA <=> 1-Acyl-sn-glycerol 3-phosphate + Acyl-CoA (R02241, EC 2.3.1.51). Catalysed by 1-acyl-sn-glycerol-3-phosphate acyltransferase: plsC (SSA_0713).
1,2-Diacyl-sn-glycerol <=> Phosphatidate. ATP + 1,2-Diacyl-sn-glycerol <=> ADP + Phosphatidate (R02240, EC 2.7.1.107). Catalysed by diacylglycerol kinase (ATP): SSA_1483.
L-Glutamate 5-semialdehyde <=> L-Glutamyl 5-phosphate. L-Glutamate 5-semialdehyde + Orthophosphate + NADP+ <=> L-Glutamyl 5-phosphate + NADPH + H+ (R03313, EC 1.2.1.41). Catalysed by glutamate-5-semialdehyde dehydrogenase: proA (SSA_1073).
N-Acetyl-L-glutamate 5-semialdehyde <=> N-Acetyl-L-glutamate 5-phosphate. N-Acetyl-L-glutamate 5-semialdehyde + Orthophosphate + NADP+ <=> N-Acetyl-L-glutamate 5-phosphate + NADPH + H+ (R03443, EC 1.2.1.38). Catalysed by N-acetyl-gamma-glutamyl-phosphate reductase: argC (SSA_0757).
sn-Glycerol 3-phosphate <=> Glycerone phosphate. sn-Glycerol 3-phosphate + NAD+ <=> Glycerone phosphate + NADH + H+ (R00842, EC 1.1.1.94). Catalysed by glycerol-3-phosphate dehydrogenase (NAD(P)+): gpsA (SSA_2168).
sn-Glycerol 3-phosphate <=> Glycerone phosphate. sn-Glycerol 3-phosphate + NADP+ <=> Glycerone phosphate + NADPH + H+ (R00844, EC 1.1.1.94). Catalysed by glycerol-3-phosphate dehydrogenase (NAD(P)+): gpsA.
sn-Glycerol 3-phosphate <=> Glycerone phosphate. sn-Glycerol 3-phosphate + Oxygen <=> Glycerone phosphate + Hydrogen peroxide (R00846, EC 1.1.3.21). Catalysed by alpha-glycerophosphate oxidase: glp (SSA_1827).
sn-Glycerol 3-phosphate <=> 1-Acyl-sn-glycerol 3-phosphate. Acyl phosphate + sn-Glycerol 3-phosphate <=> 1-Acyl-sn-glycerol 3-phosphate + Orthophosphate (R12241, EC 2.3.1.275). Catalysed by acyl phosphate:glycerol-3-phosphate acyltransferase: SSA_1233.
D-Ribulose 5-phosphate <=> D-Xylulose 5-phosphate (R01529, EC 5.1.3.1). Catalysed by ribulose-phosphate 3-epimerase: rpe (SSA_2119).
D-Fructose 6-phosphate <=> D-Fructose 1,6-bisphosphate. ATP + D-Fructose 6-phosphate <=> ADP + D-Fructose 1,6-bisphosphate (R00756, EC 2.7.1.11). Catalysed by 6-phosphofructokinase 1: pfk (SSA_0847).
D-Fructose 1,6-bisphosphate <=> Glycerone phosphate + D-Glyceraldehyde 3-phosphate (R01068, EC 4.1.2.13). Catalysed by fructose-bisphosphate aldolase, class II: fba (SSA_1992).
D-Glyceraldehyde 3-phosphate <=> Glycerone phosphate (R01015, EC 5.3.1.1). Catalysed by triosephosphate isomerase (TIM): tpi (SSA_0859).
D-Glyceraldehyde 3-phosphate <=> 3-Phospho-D-glyceroyl phosphate. D-Glyceraldehyde 3-phosphate + Orthophosphate + NAD+ <=> 3-Phospho-D-glyceroyl phosphate + NADH + H+ (R01061, EC 1.2.1.12). Catalysed by glyceraldehyde 3-phosphate dehydrogenase (phosphorylating): gapA (SSA_2108).
D-Glyceraldehyde 3-phosphate + D-Fructose 6-phosphate <=> D-Erythrose 4-phosphate + D-Xylulose 5-phosphate. D-Fructose 6-phosphate + D-Glyceraldehyde 3-phosphate <=> D-Erythrose 4-phosphate + D-Xylulose 5-phosphate (R01067, EC 2.2.1.1). Catalysed by transketolase: tkt (SSA_2075).
D-Glyceraldehyde 3-phosphate + Sedoheptulose 7-phosphate <=> D-Xylulose 5-phosphate + D-Ribose 5-phosphate. Sedoheptulose 7-phosphate + D-Glyceraldehyde 3-phosphate <=> D-Ribose 5-phosphate + D-Xylulose 5-phosphate (R01641, EC 2.2.1.1). Catalysed by transketolase: tkt.
D-Ribose 5-phosphate <=> 5-Phospho-alpha-D-ribose 1-diphosphate. ATP + D-Ribose 5-phosphate <=> AMP + 5-Phospho-alpha-D-ribose 1-diphosphate (R01049, EC 2.7.6.1). Catalysed by ribose-phosphate pyrophosphokinase: prsA (SSA_0020), prs (SSA_1212).
D-Ribose 5-phosphate <=> D-Ribulose 5-phosphate (R01056, EC 5.3.1.6). Catalysed by ribose 5-phosphate isomerase A: rpiA (SSA_1261).
D-Fructose 6-phosphate <=> D-Fructose 1,6-bisphosphate. D-Fructose 1,6-bisphosphate + H2O <=> D-Fructose 6-phosphate + Orthophosphate (R00762, EC 3.1.3.11). Catalysed by fructose-1,6-bisphosphatase III: SSA_1056.
2-Oxoadipate <=> Glutaryl-CoA. 2-Oxoadipate + CoA + NAD+ <=> Glutaryl-CoA + CO2 + NADH + H+ (R01933, EC 1.2.1.-). Catalysed by dihydrolipoyl dehydrogenase: pdhD, acoL.
Deacetylcephalosporin C <=> Cephalosporin C. Cephalosporin C + H2O <=> Deacetylcephalosporin C + Acetate (R03062, EC 3.1.1.41). Catalysed by cephalosporin-C deacetylase: axe1 (SSA_0070).
Indole <=> L-Tryptophan. L-Serine + Indole <=> L-Tryptophan + H2O (R00674, EC 4.2.1.20). Catalysed by tryptophan synthase alpha chain: trpA; tryptophan synthase beta chain: trpB2, trpB.
L-Arginine <=> L-Citrulline. L-Arginine + H2O <=> L-Citrulline + Ammonia (R00552, EC 3.5.3.6). Catalysed by arginine deiminase: sagP (SSA_0737).
Prephenate <=> 3-(4-Hydroxyphenyl)pyruvate. Prephenate + NAD+ <=> 3-(4-Hydroxyphenyl)pyruvate + CO2 + NADH + H+ (R01728, EC 1.3.1.12). Catalysed by prephenate dehydrogenase: tyrA (SSA_1466).
Isocitrate <=> Oxalosuccinate. Isocitrate + NADP+ <=> Oxalosuccinate + NADPH + H+ (R01899, EC 1.1.1.42). Catalysed by isocitrate dehydrogenase: SSA_0704.
Oxalosuccinate <=> 2-Oxoglutarate. Oxalosuccinate <=> 2-Oxoglutarate + CO2 (R00268, EC 1.1.1.42). Catalysed by isocitrate dehydrogenase: SSA_0704.
D-Glucose 1-phosphate <=> alpha-D-Glucose 6-phosphate (R00959, EC 5.4.2.2). Catalysed by phosphoglucomutase: pgm (SSA_1204).
alpha-D-Glucose 6-phosphate <=> beta-D-Glucose 6-phosphate (R02739, EC 5.3.1.9). Catalysed by glucose-6-phosphate isomerase: pgi (SSA_2183).
beta-D-Glucose 6-phosphate <=> D-Glucono-1,5-lactone 6-phosphate. beta-D-Glucose 6-phosphate + NADP+ <=> D-Glucono-1,5-lactone 6-phosphate + NADPH + H+ (R02736, EC 1.1.1.363, 1.1.1.49). Catalysed by glucose-6-phosphate 1-dehydrogenase: gdh (SSA_1555).
D-Glucono-1,5-lactone 6-phosphate <=> 6-Phospho-D-gluconate. D-Glucono-1,5-lactone 6-phosphate + H2O <=> 6-Phospho-D-gluconate (R02035, EC 3.1.1.31). Catalysed by 6-phosphogluconolactonase: SSA_0891.
6-Phospho-D-gluconate <=> D-Ribulose 5-phosphate. 6-Phospho-D-gluconate + NADP+ <=> D-Ribulose 5-phosphate + CO2 + NADPH + H+ (R01528, EC 1.1.1.44). Catalysed by 6-phosphogluconate dehydrogenase: gnd (SSA_1811).
6-Phospho-D-gluconate <=> D-Ribulose 5-phosphate. 6-Phospho-D-gluconate + NAD+ <=> D-Ribulose 5-phosphate + CO2 + NADH + H+ (R10221, EC 1.1.1.343). Catalysed by 6-phosphogluconate dehydrogenase: gnd.
beta-D-Glucose 6-phosphate <=> D-Glucono-1,5-lactone 6-phosphate. beta-D-Glucose 6-phosphate + NAD+ <=> D-Glucono-1,5-lactone 6-phosphate + NADH + H+ (R10907, EC 1.1.1.363). Catalysed by glucose-6-phosphate 1-dehydrogenase: gdh.
alpha-D-Glucose 6-phosphate <=> beta-D-Fructose 6-phosphate (R02740, EC 5.3.1.9). Catalysed by glucose-6-phosphate isomerase: pgi.
alpha-D-Glucose 6-phosphate <=> D-Fructose 6-phosphate (R13199, EC 5.3.1.9). Catalysed by glucose-6-phosphate isomerase: pgi.
D-Glucose 1-phosphate <=> D-Glucose 6-phosphate (R08639, EC 5.4.2.2). Catalysed by phosphoglucomutase: pgm.
D-Glucose 6-phosphate <=> D-Glucose. ATP + D-Glucose <=> ADP + D-Glucose 6-phosphate (R00299, EC 2.7.1.2). Catalysed by glucokinase: glcK (SSA_1090).
D-Glucose 6-phosphate <=> D-Fructose 6-phosphate (R00771, EC 5.3.1.9). Catalysed by glucose-6-phosphate isomerase: pgi.
1D-myo-Inositol 3-phosphate <=> myo-Inositol. 1D-myo-Inositol 3-phosphate + H2O <=> myo-Inositol + Orthophosphate (R01187, EC 3.1.3.25). Catalysed by myo-inositol-1(or 4)-monophosphatase: suhB (SSA_0939).
Starch <=> D-Glucose 1-phosphate. Starch + Orthophosphate <=> Amylose + D-Glucose 1-phosphate (R02111, EC 2.4.1.1). Catalysed by glycogen phosphorylase: glgP (SSA_0779), malP (SSA_2265); 4-alpha-glucanotransferase: malQ (SSA_2266); pullulanase: pulI (SSA_1482), pulA (SSA_2268).
Starch <=> Maltose + Dextrin. Starch <=> Dextrin + Maltose (R02112, EC 3.2.1.1, 3.2.1.133). Catalysed by alpha-amylase: amy (SSA_1024); cyclomaltodextrinase / maltogenic alpha-amylase / neopullulanase: dexB (SSA_1457).
Maltodextrin <=> Maltose. Maltodextrin + H2O <=> Maltose (R11262, EC 3.2.1.1, 3.2.1.133). Catalysed by alpha-amylase: amy; cyclomaltodextrinase / maltogenic alpha-amylase / neopullulanase: dexB.
L-Homoserine <=> O-Succinyl-L-homoserine. Succinyl-CoA + L-Homoserine <=> CoA + O-Succinyl-L-homoserine (R01777, EC 2.3.1.46). Catalysed by homoserine O-succinyltransferase/O-acetyltransferase: metA (SSA_1420).
O-Succinyl-L-homoserine <=> Succinate + L-Cystathionine. O-Succinyl-L-homoserine + L-Cysteine <=> L-Cystathionine + Succinate (R03260, EC 2.5.1.48). Catalysed by cystathionine gamma-synthase: metB (SSA_1737).
L-Threonine <=> 2-Oxobutanoate. L-Threonine <=> 2-Oxobutanoate + Ammonia (R00996, EC 4.3.1.19). Catalysed by threonine dehydratase: ilvA.
Penicillin <=> Penicilloic acid. Penicillin + H2O <=> Penicilloic acid (R06363, EC 3.5.2.6). Catalysed by beta-lactamase class A: SSA_0722.
Fe-coproporphyrin III <=> Coproporphyrin III. Fe-coproporphyrin III + 2 H+ <=> Coproporphyrin III + Fe2+ (R11329, EC 4.99.1.9). Catalysed by protoporphyrin/coproporphyrin ferrochelatase: hemH.
Aminofructose 6-phosphate <=> Iminoerythrose 4-phosphate. Aminofructose 6-phosphate + D-Ribose 5-phosphate <=> Iminoerythrose 4-phosphate + Sedoheptulose 7-phosphate (R06590, EC 2.2.1.1). Catalysed by transketolase: tkt.
AMP <=> ADP. ATP + AMP <=> 2 ADP (R00127, EC 2.7.4.3). Catalysed by adenylate kinase: adk (SSA_0128).
IMP <=> 1-(5'-Phosphoribosyl)-5-formamido-4-imidazolecarboxamide. IMP + H2O <=> 1-(5'-Phosphoribosyl)-5-formamido-4-imidazolecarboxamide (R01127, EC 3.5.4.10). Catalysed by phosphoribosylaminoimidazolecarboxamide formyltransferase / IMP cyclohydrolase: purH (SSA_0035).
IMP <=> Xanthosine 5'-phosphate. IMP + NAD+ + H2O <=> Xanthosine 5'-phosphate + NADH + H+ (R01130, EC 1.1.1.205). Catalysed by IMP dehydrogenase: guaB (SSA_2374).
Xanthosine 5'-phosphate <=> Xanthine. Xanthosine 5'-phosphate + Diphosphate <=> Xanthine + 5-Phospho-alpha-D-ribose 1-diphosphate (R02142, EC 2.4.2.22, 2.4.2.8). Catalysed by hypoxanthine phosphoribosyltransferase: hpt (SSA_0014); xanthine phosphoribosyltransferase: xpt (SSA_1134).
Xanthosine <=> Xanthine. Xanthosine + Orthophosphate <=> Xanthine + alpha-D-Ribose 1-phosphate (R02297, EC 2.4.2.1). Catalysed by purine-nucleoside phosphorylase: punA (SSA_1259); purine-nucleoside phosphorylase: deoD (SSA_1258), SSA_2046.
L-Asparagine <=> L-Aspartate. L-Asparagine + H2O <=> L-Aspartate + Ammonia (R00485, EC 3.5.1.1). Catalysed by L-asparaginase: ansB (SSA_0551).
(S)-Lactate <=> Pyruvate. (S)-Lactate + NAD+ <=> Pyruvate + NADH + H+ (R00703, EC 1.1.1.27). Catalysed by L-lactate dehydrogenase: ldh (SSA_1221).
Ethanol <=> Acetaldehyde. Ethanol + NAD+ <=> Acetaldehyde + NADH + H+ (R00754, EC 1.1.1.1). Catalysed by alcohol dehydrogenase: adhB (SSA_0921); acetaldehyde dehydrogenase / alcohol dehydrogenase: adhE (SSA_0068); alcohol dehydrogenase, propanol-preferring: adh (SSA_1917).
5-Phosphoribosylamine <=> 5-Phospho-alpha-D-ribose 1-diphosphate. 5-Phosphoribosylamine + Diphosphate + L-Glutamate <=> L-Glutamine + 5-Phospho-alpha-D-ribose 1-diphosphate + H2O (R01072, EC 2.4.2.14). Catalysed by amidophosphoribosyltransferase: purF (SSA_0031).
L-Leucine <=> 4-Methyl-2-oxopentanoate. L-Leucine + 2-Oxoglutarate <=> 4-Methyl-2-oxopentanoate + L-Glutamate (R01090, EC 2.6.1.42). Catalysed by branched-chain amino acid aminotransferase: ilvE.
alpha-D-Glucose <=> beta-D-Glucose (R01602, EC 5.1.3.3). Catalysed by aldose 1-epimerase: galM (SSA_0062).
beta-D-Glucose <=> beta-D-Glucose 6-phosphate. ATP + beta-D-Glucose <=> ADP + beta-D-Glucose 6-phosphate (R01600, EC 2.7.1.2). Catalysed by glucokinase: glcK.
Apo-[acyl-carrier protein] <=> Acyl-carrier protein. CoA + Apo-[acyl-carrier protein] <=> Adenosine 3',5'-bisphosphate + Acyl-carrier protein (R01625, EC 2.7.8.7). Catalysed by holo-[acyl-carrier protein] synthase: acpS (SSA_0547).
alpha-D-Glucose <=> alpha-D-Glucose 6-phosphate. ATP + alpha-D-Glucose <=> ADP + alpha-D-Glucose 6-phosphate (R01786, EC 2.7.1.2). Catalysed by glucokinase: glcK.
N-Acetylornithine <=> N-Acetyl-L-glutamate 5-semialdehyde. N-Acetylornithine + 2-Oxoglutarate <=> N-Acetyl-L-glutamate 5-semialdehyde + L-Glutamate (R02283, EC 2.6.1.11). Catalysed by acetylornithine/N-succinyldiaminopimelate aminotransferase: SSA_0760.
N6-Acetyl-LL-2,6-diaminoheptanedioate <=> LL-2,6-Diaminoheptanedioate. N6-Acetyl-LL-2,6-diaminoheptanedioate + H2O <=> Acetate + LL-2,6-Diaminoheptanedioate (R02733, EC 3.5.1.47). Catalysed by N-acetyldiaminopimelate deacetylase: hipO (SSA_2173).
(R,R)-Butane-2,3-diol <=> (R)-Acetoin. (R,R)-Butane-2,3-diol + NAD+ <=> (R)-Acetoin + NADH + H+ (R02946, EC 1.1.1.4). Catalysed by (R,R)-butanediol dehydrogenase / meso-butanediol dehydrogenase / diacetyl reductase: SSA_0572.
5-Phosphoribosylamine <=> 5'-Phosphoribosylglycinamide. ATP + 5-Phosphoribosylamine + Glycine <=> ADP + Orthophosphate + 5'-Phosphoribosylglycinamide (R04144, EC 6.3.4.13). Catalysed by phosphoribosylamine---glycine ligase: purD (SSA_0037).
5'-Phosphoribosylglycinamide <=> 5'-Phosphoribosyl-N-formylglycinamide. 10-Formyltetrahydrofolate + 5'-Phosphoribosylglycinamide <=> Tetrahydrofolate + 5'-Phosphoribosyl-N-formylglycinamide (R04325, EC 2.1.2.2). Catalysed by phosphoribosylglycinamide formyltransferase 1: purN (SSA_0033).
5'-Phosphoribosyl-N-formylglycinamide <=> 2-(Formamido)-N1-(5'-phosphoribosyl)acetamidine. ATP + 5'-Phosphoribosyl-N-formylglycinamide + L-Glutamine + H2O <=> ADP + Orthophosphate + 2-(Formamido)-N1-(5'-phosphoribosyl)acetamidine + L-Glutamate (R04463, EC 6.3.5.3). Catalysed by phosphoribosylformylglycinamidine synthase: purL (SSA_0030).
2-(Formamido)-N1-(5'-phosphoribosyl)acetamidine <=> Aminoimidazole ribotide. ATP + 2-(Formamido)-N1-(5'-phosphoribosyl)acetamidine <=> ADP + Orthophosphate + Aminoimidazole ribotide (R04208, EC 6.3.3.1). Catalysed by phosphoribosylformylglycinamidine cyclo-ligase: purM (SSA_0032).
Aminoimidazole ribotide <=> 5-Carboxyamino-1-(5-phospho-D-ribosyl)imidazole. ATP + Aminoimidazole ribotide + HCO3- <=> ADP + Orthophosphate + 5-Carboxyamino-1-(5-phospho-D-ribosyl)imidazole (R07404, EC 6.3.4.18). Catalysed by 5-(carboxyamino)imidazole ribonucleotide synthase: purK (SSA_0040).
5-Carboxyamino-1-(5-phospho-D-ribosyl)imidazole <=> 1-(5-Phospho-D-ribosyl)-5-amino-4-imidazolecarboxylate (R07405, EC 5.4.99.18). Catalysed by 5-(carboxyamino)imidazole ribonucleotide mutase: purE (SSA_0039).
1-(5-Phospho-D-ribosyl)-5-amino-4-imidazolecarboxylate <=> 1-(5'-Phosphoribosyl)-5-amino-4-(N-succinocarboxamide)-imidazole. ATP + 1-(5-Phospho-D-ribosyl)-5-amino-4-imidazolecarboxylate + L-Aspartate <=> ADP + Orthophosphate + 1-(5'-Phosphoribosyl)-5-amino-4-(N-succinocarboxamide)-imidazole (R04591, EC 6.3.2.6). Catalysed by phosphoribosylaminoimidazole-succinocarboxamide synthase: purC (SSA_0028).
1-(5'-Phosphoribosyl)-5-amino-4-(N-succinocarboxamide)-imidazole <=> 1-(5'-Phosphoribosyl)-5-amino-4-imidazolecarboxamide. 1-(5'-Phosphoribosyl)-5-amino-4-(N-succinocarboxamide)-imidazole <=> Fumarate + 1-(5'-Phosphoribosyl)-5-amino-4-imidazolecarboxamide (R04559, EC 4.3.2.2). Catalysed by adenylosuccinate lyase: purB (SSA_0046).
1-(5'-Phosphoribosyl)-5-amino-4-imidazolecarboxamide <=> 1-(5'-Phosphoribosyl)-5-formamido-4-imidazolecarboxamide. 10-Formyltetrahydrofolate + 1-(5'-Phosphoribosyl)-5-amino-4-imidazolecarboxamide <=> Tetrahydrofolate + 1-(5'-Phosphoribosyl)-5-formamido-4-imidazolecarboxamide (R04560, EC 2.1.2.3). Catalysed by phosphoribosylaminoimidazolecarboxamide formyltransferase / IMP cyclohydrolase: purH.
N6-Acetyl-LL-2,6-diaminoheptanedioate <=> N-Acetyl-L-2-amino-6-oxopimelate. N6-Acetyl-LL-2,6-diaminoheptanedioate + 2-Oxoglutarate <=> N-Acetyl-L-2-amino-6-oxopimelate + L-Glutamate (R04467, EC 2.6.1.-). Catalysed by aminotransferase: aspC (SSA_0023).
meso-2,3-Butanediol <=> (S)-Acetoin. meso-2,3-Butanediol + NAD+ <=> (S)-Acetoin + NADH + H+ (R10504, EC 1.1.1.-). Catalysed by (R,R)-butanediol dehydrogenase / meso-butanediol dehydrogenase / diacetyl reductase: SSA_0572.
Links Sinigrin and Sinigrin-6-phosphate. Sinigrin + Protein N(pi)-phospho-L-histidine <=> Sinigrin-6-phosphate + Protein histidine (R13791, EC 2.7.1.-). Catalysed by beta-glucoside PTS system EIICBA component: SSA_0379.
UDP-glucose <=> D-Glucose 1-phosphate. UTP + D-Glucose 1-phosphate <=> Diphosphate + UDP-glucose (R00289, EC 2.7.7.9). Catalysed by UTP--glucose-1-phosphate uridylyltransferase: galU (SSA_2169).
D-Fructose <=> D-Fructose 6-phosphate. ATP + D-Fructose <=> ADP + D-Fructose 6-phosphate (R00760, EC 2.7.1.4). Catalysed by fructokinase: scrK (SSA_0457).
Sucrose <=> D-Fructose. Sucrose + H2O <=> D-Fructose + D-Glucose (R00801, EC 3.2.1.26). Catalysed by beta-fructofuranosidase: scrB (SSA_0455).
Enzyme N6-(dihydrolipoyl)lysine + NAD+ <=> Enzyme N6-(lipoyl)lysine + NADH + H+ (R07618, EC 1.8.1.4). Catalysed by dihydrolipoyl dehydrogenase: pdhD, acoL.
Sinigrin-6-phosphate + H2O <=> Allyl isothiocyanate + Sulfate + D-Glucose 6-phosphate (R13792, EC 3.2.1.86). Catalysed by 6-phospho-beta-glucosidase: bglA (SSA_0383), SSA_0395, SSA_1149.

[Other genes on the map]
SSA_1053: Pyruvate phosphate dikinase, putative [K01006; EC 2.7.9.1]
plsX (SSA_0026): Fatty acid/phospholipid synthesis protein plsX, putative [K03621; EC 2.3.1.274]

Name of this pathway: Biosynthesis of secondary metabolites - Streptococcus sanguinis
KEGG pathway ssa01110

[Modules complete in this genome]
Valine/isoleucine biosynthesis, pyruvate => valine / 2-oxobutanoate => isoleucine (M00019)
Cysteine biosynthesis, serine => cysteine (M00021)
Tryptophan biosynthesis, chorismate => tryptophan (M00023)
C10-C20 isoprenoid biosynthesis, bacteria (M00364)
Histidine biosynthesis, PRPP => histidine (M00026)
Threonine biosynthesis, aspartate => homoserine => threonine (M00018)
Leucine biosynthesis, 2-oxoisovalerate => 2-oxoisocaproate (M00432)
dTDP-L-Rha biosynthesis, Glc-1P => dTDP-L-Rha (M00793)

[Related pathways]
Glycolysis / Gluconeogenesis; Citrate cycle (TCA cycle); Pentose phosphate pathway; Ascorbate and aldarate metabolism; Mycolic acid biosynthesis; Ubiquinone and other terpenoid-quinone biosynthesis; Arginine biosynthesis; Purine metabolism; Alanine, aspartate and glutamate metabolism; Glycine, serine and threonine metabolism; Monobactam biosynthesis; Cysteine and methionine metabolism; Valine, leucine and isoleucine degradation; Valine, leucine and isoleucine biosynthesis; Lysine biosynthesis; Penicillin and cephalosporin biosynthesis; Carbapenem biosynthesis; Histidine metabolism; Phenylalanine, tyrosine and tryptophan biosynthesis; Novobiocin biosynthesis; Cyanoamino acid metabolism; Starch and sucrose metabolism; Streptomycin biosynthesis; Polyketide sugar unit biosynthesis; Acarbose and validamycin biosynthesis; Glycerophospholipid metabolism; Glyoxylate and dicarboxylate metabolism; Butanoate metabolism; Riboflavin metabolism; Pantothenate and CoA biosynthesis; Porphyrin metabolism; Terpenoid backbone biosynthesis
